Organism: Rattus norvegicus
Category: Metabolic

Description:
A triglyceride (TG, triacylglycerol, TAG, or triacylglyceride) is an ester derived from glycerol and three fatty acids. Triglycerides are the main constituents of body fat in humans and other animals, as well as vegetable fat. They are also present in the blood to enable the bidirectional transference of adipose fat and blood glucose from the liver, and are a major component of human skin oils (Wikipedia). De novo biosynthesis of triglycerides is also known as the phosphatidic acid pathway, and it is mainly associated with the liver and adipose tissue. All membrane-localized enzymes are coloured dark green in the image. First, dihydroxyacetone phosphate (or glycerone phosphate) from glycolysis is used by the cytosolic enzyme glycerol-3-phosphate dehydrogenase [NAD(+)] to synthesize sn-glycerol 3-phosphate. Second, the mitochondrial outer membrane enzyme glycerol-3-phosphate acyltransferase esterifies an acyl-group to the sn-1 position of sn-glycerol 3-phosphate to form 1-acyl-sn-glycerol 3-phosphate (lysophosphatidic acid or LPA). The next three steps are localized to the endoplasmic reticulum membrane. The enzyme 1-acyl-sn-glycerol-3-phosphate acyltransferase converts LPA into phosphatidic acid (1,2-diacyl-sn-glycerol 3-phosphate) by esterifying an acyl-group to the sn-2 position of the glycerol backbone. Next, magnesium-dependent phosphatidate phosphatase catalyzes the conversion of phosphatidic acid into diacylglycerol. Last, the enzyme diacylglycerol O-acyltransferase synthesizes triacylglycerol from diacylglycerol and a fatty acyl-CoA.

Proteins:
Glycerol-3-phosphate dehydrogenase [NAD(+)] (Gpd1l, D3ZAP9); Glycerol-3-phosphate acyltransferase 2, mitochondrial (Gpat2, D3ZI76); 1-acylglycerol-3-phosphate O-acyltransferase 1; Lipin 2; Diacylglycerol O-acyltransferase 1 (Dgat1, Q9ERM3)

Metabolites:
Coenzyme A; DG(i-20:0/12:0/0:0); Dihydroxyacetone phosphate; Glycerol 3-phosphate; Hydrogen Ion; Isoeicosanoyl-CoA; Isoheptadecanoyl-CoA; LPA(i-20:0/0:0); Lauroyl-CoA; NAD; NADH; PA(i-20:0/12:0); Phosphate; TG(i-20:0/12:0/i-17:0); Water

Reactions:
1. NADH + Dihydroxyacetone phosphate + Hydrogen Ion => NAD + Glycerol 3-phosphate; catalysed by Glycerol-3-phosphate dehydrogenase [NAD(+)], cytoplasmic (Gpd1l)
2. Isoeicosanoyl-CoA + Glycerol 3-phosphate => Coenzyme A + LPA(i-20:0/0:0); catalysed by Glycerol-3-phosphate acyltransferase 2, mitochondrial (Gpat2)
3. Transport: LPA(i-20:0/0:0) [Mitochondrial Outer Membrane] => LPA(i-20:0/0:0) [Endoplasmic Reticulum Membrane]
4. LPA(i-20:0/0:0) + Lauroyl-CoA => Coenzyme A + PA(i-20:0/12:0); catalysed by 1-acylglycerol-3-phosphate O-acyltransferase 1
5. Water + PA(i-20:0/12:0) => DG(i-20:0/12:0/0:0) + Phosphate; catalysed by Lipin 2
6. DG(i-20:0/12:0/0:0) + Isoheptadecanoyl-CoA => TG(i-20:0/12:0/i-17:0) + Coenzyme A; catalysed by Diacylglycerol O-acyltransferase (Dgat1)

Linked pathways:
Glycolysis via Dihydroxyacetone phosphate

Pathway: De Novo Triacylglycerol Biosynthesis TG(i-20:0/12:0/i-17:0) (SMP0107318, PW108359)